De Novo Triacylglycerol Biosynthesis TG(21:0/a-15:0/i-16:0) (SMP0105925, PW106966)

Organism: Rattus norvegicus
Category: Metabolic

Steps:
1. NADH + Dihydroxyacetone phosphate + Hydrogen Ion => NAD + Glycerol 3-phosphate; enzyme: Glycerol-3-phosphate dehydrogenase [NAD(+)], cytoplasmic (Gpd1l)
2. Heneicosanoyl-CoA + Glycerol 3-phosphate => Coenzyme A + LPA(21:0/0:0); enzyme: Glycerol-3-phosphate acyltransferase 2, mitochondrial (Gpat2)
3. Transport: LPA(21:0/0:0) [Mitochondrial Outer Membrane] => LPA(21:0/0:0) [Endoplasmic Reticulum Membrane]
4. Anteisopentadecanoyl-CoA + LPA(21:0/0:0) => Coenzyme A + PA(21:0/a-15:0); enzyme: 1-acylglycerol-3-phosphate O-acyltransferase 1
5. Water + PA(21:0/a-15:0) => DG(21:0/a-15:0/0:0) + Phosphate; enzyme: Lipin 2
6. DG(21:0/a-15:0/0:0) + Isohexadecanoyl-CoA => Coenzyme A + TG(21:0/a-15:0/i-16:0); enzyme: Diacylglycerol O-acyltransferase (Dgat1)

Linked pathways:
Glycolysis via Dihydroxyacetone phosphate

Proteins:
Glycerol-3-phosphate dehydrogenase [NAD(+)] (Gpd1l, D3ZAP9); Glycerol-3-phosphate acyltransferase 2, mitochondrial (Gpat2, D3ZI76); 1-acylglycerol-3-phosphate O-acyltransferase 1; Lipin 2; Diacylglycerol O-acyltransferase 1 (Dgat1, Q9ERM3)

Metabolites:
Anteisopentadecanoyl-CoA; Coenzyme A; DG(21:0/a-15:0/0:0); Dihydroxyacetone phosphate; Glycerol 3-phosphate; Heneicosanoyl-CoA; Hydrogen Ion; Isohexadecanoyl-CoA; LPA(21:0/0:0); NAD; NADH; PA(21:0/a-15:0); Phosphate; TG(21:0/a-15:0/i-16:0); Water

Summary:
A triglyceride (TG, triacylglycerol, TAG, or triacylglyceride) is an ester derived from glycerol and three fatty acids. Triglycerides are the main constituents of body fat in humans and other animals, as well as vegetable fat. They are also present in the blood to enable the bidirectional transference of adipose fat and blood glucose from the liver, and are a major component of human skin oils (Wikipedia). De novo biosynthesis of triglycerides is also known as the phosphatidic acid pathway, and it is mainly associated with the liver and adipose tissue. All membrane-localized enzymes are coloured dark green in the image. First, dihydroxyacetone phosphate (or glycerone phosphate) from glycolysis is used by the cytosolic enzyme glycerol-3-phosphate dehydrogenase [NAD(+)] to synthesize sn-glycerol 3-phosphate. Second, the mitochondrial outer membrane enzyme glycerol-3-phosphate acyltransferase esterifies an acyl-group to the sn-1 position of sn-glycerol 3-phosphate to form 1-acyl-sn-glycerol 3-phosphate (lysophosphatidic acid or LPA). The next three steps are localized to the endoplasmic reticulum membrane. The enzyme 1-acyl-sn-glycerol-3-phosphate acyltransferase converts LPA into phosphatidic acid (1,2-diacyl-sn-glycerol 3-phosphate) by esterifying an acyl-group to the sn-2 position of the glycerol backbone. Next, magnesium-dependent phosphatidate phosphatase catalyzes the conversion of phosphatidic acid into diacylglycerol. Last, the enzyme diacylglycerol O-acyltransferase synthesizes triacylglycerol from diacylglycerol and a fatty acyl-CoA.